Exchange and demand reactions in Serinicoccus marinus
Subsystem of Serinicoccus-marinus (paromita98/RECONSTRUCTION-OF-GENOME-SCALE-METABOLIC-MODEL), a genome-scale metabolic model of Serinicoccus marinus. It holds 156 reactions.

Boundary reactions, extracellular space, leaves the system: Phosphate; L-Glutamate; D-Glucose; Heme; Mn2+; Zn2+; L-Lysine; L-Aspartate; L-Arginine; L-Glutamine; Ornithine; Choline; D-Ribose; L-Leucine; Galactose; L-Histidine; L-Proline; Co2+; Xylose; L-Valine; L-Threonine; Maltose; L-Arabinose; Ni2+; L-Isoleucine; BET; fe3; H+; Uracil; Cytidine; Uridine; Guanosine; L-Malate; Na+; Citrate; L-Alanine; L-Cysteine; NH3; Pyruvate; Glycolate; Acetate; 2-Oxoglutarate; Ca2+; Cd2+; Cu2+; Fe2+; D-Fructose; Fumarate; GLUM; GLCN; Glycine; L-Inositol; K+; LACT; L-Lactate; D-Mannose; L-Methionine; Molybdate; Propionate; PPi; L-Rhamnose; Sulfate; Succinate; L-Tryptophan; D-Galacturonate; Xanthosine; Butyrate; L-Fucose; L-Asparagine; Cl-; ddca; Deoxyguanosine; D-Lactate; Deoxyuridine; Decanoate; Myristic acid; tetradecenoate; Palmitate; hexadecenoate; ocdca; octadecenoate; Hexanoate; octanoate; Hg2+; kdo2-lipid a; Maltotetraose; TRHL; Sucrose; Pb; D-Arabinose; CoA; Maltoheptaose; L-Serine; Maltodextrin; Nicotinamide; Glycerol; Xylitol; Taurine; Itaconate; D-Mannitol; CELB; Cytochrome c3+; Ubiquinol-8; Cytochrome c2+; Ubiquinone-8; mql7; Menaquinone 7; methymenaquinol 7; methylmenaquinone 7; Stachyose; starch (n=27, 3xalpha1-6, 23xalpha1-4)-e0; H2O; Maltotridecaose-e0; Maltoundecaose-e0; Maltooctaose-e0; Maltohexaose-e0; Amylotriose; starch (n=19, 3xalpha1-6, 15xalpha1-4)-e0; Cholate; (5beta,7alpha,12alpha)-7,12-dihydroxy-3-oxocholan-24-oate; (3beta,5beta,7alpha,12alpha)-3,7,12-trihydroxycholan-24-oate; Cellotetraose; Cellulose-e0; Xylan-b-1-4-e0; Glycogen; CO2; O2; 5-Methylthio-D-ribose; Urea; (R)-1,2-Propanediol; 1,2-Propanediol; Acetaldehyde; HCN; DMSO; Methyl sulfide; Ethanol; Formaldehyde; D-Glyceraldehyde; H2O2; H2S; H2; indol; Nitrous oxide; NO; Propanal; (CH3)3NO; MTTL; Methane; CO; Methanol.

Boundary reactions, extracellular space, leaves the system: N2; hn; n-Butanol; Acetone; 1,3-Propanediol.

Boundary reactions, cytosol, leaves the system: p-Cresol.